A KEGG organism pathway
Organism: Sphingomonas sp. MM-1 (Prokaryotes > Bacteria > Alphaproteobacteria > Sphingomonas)
Projected from a reference pathway through KEGG orthologs, so not all of it need apply to this organism.

[Interactions and regulation (reference wiring, genes placed by orthology)]
G432_17325 [ampC] inhibits beta-Lactam antibiotics.
beta-Lactam antibiotics inhibits G432_09350 [mrcA]/G432_00715 [mrcA]/G432_10285 [mrcA], G432_12550 [mrdA], G432_05580 [ftsI] and the complex of G432_13410 [acrB]/G432_10665 [acrB]/G432_14395 [acrB] + G432_14390 [acrA]/G432_10660 [acrA]/G432_13415 [acrA] + G432_21035 [tolC] group (G432_21035 [tolC], G432_03920 [tolC], G432_13160 [tolC], G432_10670 [oprM], G432_17215 [oprM], G432_20525 [oprM], G432_13405 [oprM]).
beta-Lactam antibiotics indirectly activates G432_01585 [ampG] and G432_15535 [oppA] group (G432_15535 [oppA], G432_09795 [oppB], G432_09790 [oppC], G432_09785 [oppF]).
beta-Lactam antibiotics activates G432_12650 [blaR1].
G432_12650 [blaR1] inhibits G432_12655 [blaI].
G432_12655 [blaI] represses expression of G432_02170 [penP].
G432_15535 [oppA] group indirectly activates G432_05490 [nagZ].
G432_05490 [nagZ] indirectly inhibits G432_12655 [blaI].
G432_01585 [ampG] indirectly activates G432_05490 [nagZ].
G432_02170 [penP] inhibits beta-Lactam antibiotics.
G432_14630 [bla2] inhibits beta-Lactam antibiotics.

[Genes]
G432_01585: major facilitator transporter [K08218]
G432_05490: beta-N-acetylhexosaminidase [K01207; EC 3.2.1.52]
G432_17325: beta-lactamase [K01467; EC 3.5.2.6]
G432_15535: 4-phytase [K15580]
G432_09795: binding-protein-dependent transport system inner membrane protein [K15581]
G432_09790: binding-protein-dependent transport systems inner membrane component [K15582]
G432_09785: ABC transporter-like protein [K10823, K15583]
G432_12650: peptidase M56 family protein [K02172]
G432_12655: BlaI family transcriptional regulator [K02171]
G432_02170: beta-lactamase [K17836; EC 3.5.2.6]
G432_14390: RND family efflux transporter MFP subunit [K03585]
G432_10660: secretion protein HlyD [K03585]
G432_13415: RND family efflux transporter MFP subunit [K03585]
G432_13410: hydrophobe/amphiphile efflux-1 (HAE1) family protein [K18138]
G432_10665: hydrophobe/amphiphile efflux protein [K18138]
G432_14395: acriflavin resistance protein [K18138]
G432_10670: RND-family efflux transporter [K18139]
G432_17215: RND efflux system outer membrane lipoprotein [K18139]
G432_20525: RND-family efflux transporter [K18139]
G432_13405: RND efflux system outer membrane lipoprotein [K18139]
G432_21035: TolC family type I secretion outer membrane protein [K12340]
G432_03920: TolC family type I secretion outer membrane protein [K12340]
G432_13160: outer membrane efflux protein [K12340]
G432_09350: 1A family penicillin-binding protein [K05366; EC 2.4.99.28, 3.4.16.4]
G432_00715: penicillin-binding protein 1A family [K05366; EC 2.4.99.28, 3.4.16.4]
G432_10285: penicillin-binding protein [K05366; EC 2.4.99.28, 3.4.16.4]
G432_12550: peptidoglycan glycosyltransferase [K05515; EC 3.4.16.4]
G432_05580: peptidoglycan glycosyltransferase [K03587; EC 3.4.16.4]
G432_14630: putative metallo-beta-lactamase [K17837; EC 3.5.2.6]

The pathway described above: beta-Lactam resistance - Sphingomonas sp. MM-1
KEGG pathway sphm01501
Class: Human Diseases > Drug resistance: antimicrobial

The beta-lactam antibiotics are the most widely used group of antibiotics, which exert their effect by interfering with the structural crosslinking of peptidoglycans in bacterial cell walls. Over the past decades, a rapid increase in the number of beta-lactam-resistant clinical isolates is observed. Bacterial resistance to beta-lactam antibiotics can be achieved by any of the following strategies: producing inactivating enzymes called beta-lactamases, altering the beta-lactam targets of penicillin-binding proteins (PBPs), reducing transport of beta-lactams into the periplasmic space via changes in porins, and using the mechanisms for exclusion of beta-lactams by way of efflux pumps. Resistance may result from intrinsic properties of organisms, through gene mutations, and through plasmid- and transposon-specified genes.

[Modules complete in this genome]
beta-Lactam resistance, Bla system (M00627)
